SRR9205553.asm1 (Gibbons-Lab/2021_microbiome_course_data): Pyrimidine metabolism
Organism: an organism or community that the file does not name
21 reactions and 8 genes.
The model file names no subsystems; reactions are grouped by the subsystem or pathway that their identifiers have in BiGG, VMH, KEGG or MetaCyc, so a group may be only a fragment of its pathway.

reaction | equation | compartment | EC | gene rule | PMID
DATP:uridine 5'-phosphotransferase | DATP + Uridine -> DADP + H+ + UMP | cytosol | 2.7.1.48 | k141_1_62 | -
DCMP deaminase | DCMP + H2O + H+ -> DUMP + Ammonium | cytosol | 3.5.4.12 | k141_20_38 or k141_21_94 | -
DGTP:uridine 5'-phosphotransferase | DGTP + Uridine -> DGDP + H+ + UMP | cytosol | 2.7.1.48 | k141_1_62 | -
Dihydropyrimidinase | 5,6-dihydrouracil + H2O -> N-Carbamoyl-beta-alanine + H+ | cytosol | 3.5.2.2 | k141_39_62 | -
Beta-ureidopropionase | N-Carbamoyl-beta-alanine + H2O + 2 H+ -> Beta-Alanine + CO2 + Ammonium | cytosol | 3.5.1.6 | k141_32_26 | -
DTTP:uridine 5'-phosphotransferase | DTTP + Uridine -> DTDP + H+ + UMP | cytosol | 2.7.1.48 | k141_1_62 | -
Pyrimidine-nucleoside phosphorylase (cytosine) | Cytosine + Alpha-D-Ribose 1-phosphate <-> Cytidine + Phosphate | cytosol | 2.4.2.2 | - | -
DATP:cytidine 5'-phosphotransferase | Cytidine + DATP -> CMP + DADP + H+ | cytosol | 2.7.1.48 | k141_1_62 | -
DCTP:cytidine 5'-phosphotransferase | Cytidine + DCTP -> CMP + DCDP + H+ | cytosol | 2.7.1.48 | k141_1_62 | -
DGTP:cytidine 5'-phosphotransferase | Cytidine + DGTP -> CMP + DGDP + H+ | cytosol | 2.7.1.48 | k141_1_62 | -
DTTP:cytidine 5'-phosphotransferase | Cytidine + DTTP -> CMP + DTDP + H+ | cytosol | 2.7.1.48 | k141_1_62 | -
DUTP:cytidine 5'-phosphotransferase | Cytidine + DUTP <-> CMP + DUDP + H+ | cytosol | 2.7.1.48 | k141_1_62 | -
ITP:cytidine 5'-phosphotransferase | Cytidine + ITP -> CMP + H+ + IDP | cytosol | 2.7.1.48 | k141_1_62 or k141_39_10 | -
Pyruvate kinase(5) | H+ + IDP + Phosphoenolpyruvate -> ITP + Pyruvate | cytosol | 2.7.1.40 | k141_103_71 | -
Uridine kinase (ITP:Uridine) | ITP + Uridine -> H+ + IDP + UMP | cytosol | 2.7.1.48 | k141_1_62 or k141_39_10 | -
UTP:cytidine 5'-phosphotransferase | Cytidine + UTP -> CMP + H+ + UDP | cytosol | 2.7.1.48 | k141_1_62 | -
RNTR3_2 | CTP + Reduced FMN -> DCTP + FMN C17H19N4O9P + H2O | cytosol | - | k141_22_28 | -
DCTP:uridine 5'-phosphotransferase | DCTP + Uridine -> DCDP + H+ + UMP | cytosol | 2.7.1.48 | k141_1_62 | -
RNTR4_2 | Reduced FMN + UTP -> DUTP + FMN C17H19N4O9P + H2O | cytosol | - | k141_22_28 | -
DUTP:uridine 5'-phosphotransferase | DUTP + Uridine -> DUDP + H+ + UMP | cytosol | 2.7.1.48 | k141_1_62 | -
UTP:uridine 5'-phosphotransferase | Uridine + UTP -> H+ + UDP + UMP | cytosol | 2.7.1.48 | k141_1_62 | -

Genes: k141_32_26, k141_1_62, k141_20_38, k141_21_94, k141_39_62, k141_39_10, k141_103_71, k141_22_28